One subsystem of Path2Models BMID000000140867, a genome-scale metabolic model of Gluconobacter oxydans (strain 621H): 10 reactions and 21 genes.
The model assigns no subsystems; reactions are grouped by the KEGG pathway of their KEGG reaction, so a group may be only a fragment of its pathway. Arrows are two-way because the pipeline did not curate directions.

- 2-oxoglutarate + L-phenylalanine <=> keto-phenylpyruvate + L-glutamate in the intracellular. L-Phenylalanine:2-oxoglutarate aminotransferase (EC 2.6.1.1, 2.6.1.24, 2.6.1.42, 2.6.1.5, 2.6.1.57, 2.6.1.58, 2.6.1.60, 2.6.1.7, 2.6.1.9), encoded by GOX1171 or GOX1700 or GOX2256 or GOX0190 or MetaCyc_GHB3_189_MONOMER or MetaCyc_GHB3_190_MONOMER. KEGG R00694.
- H2O + D-phenylalanine zwitterion + an oxidized electron acceptor <=> NH4(+) + keto-phenylpyruvate + AH2 in the intracellular. D-phenylalanine:acceptor oxidoreductase (deaminating) (EC 1.4.99.1), encoded by GOX0632. KEGG R01374.
- H2O + NAD(+) + L-phenylalanine <=> H(+) + NADH(2-) + NH4(+) + keto-phenylpyruvate in the intracellular. L-phenylalanine:NAD+ oxidoreductase (deaminating) (EC 1.4.1.20, 1.4.1.9), encoded by GOX0190 or GOX1171 or GOX1700 or GOX2256. KEGG R00688.
- H(+) + NADH(2-) + phenylacetaldehyde <=> 2-phenylethanol + NAD(+) in the intracellular. Phenylethylalcohol:NAD+ oxidoreductase (EC 1.1.1.1, 1.1.1.90), encoded by MetaCyc_GHB3_2672_MONOMER or MetaCyc_GHB3_313_MONOMER or MetaCyc_GHB3_314_MONOMER or MetaCyc_GHB3_754_MONOMER or MetaCyc_GHB3_1065_MONOMER or MetaCyc_GHB3_1066_MONOMER. KEGG R02611.
- H(+) + NADH(2-) + acetyl-CoA(4-) <=> CoA + acetaldehyde + NAD(+) in the intracellular. acetaldehyde:NAD+ oxidoreductase (CoA-acetylating) (EC 1.2.1.10), encoded by MetaCyc_GHB3_2672_MONOMER or MetaCyc_GHB3_567_MONOMER or MetaCyc_GHB3_583_MONOMER or MetaCyc_GHB3_1710_MONOMER or MetaCyc_GHB3_2016_MONOMER or MetaCyc_GHB3_2108_MONOMER or MetaCyc_GHB3_2374_MONOMER. KEGG R00228.
- H2O + dioxygen + L-phenylalanine <=> NH4(+) + keto-phenylpyruvate + hydrogen peroxide in the intracellular. L-Phenylalanine:oxygen oxidoreductase (deaminating) (EC 1.4.3.2), encoded by GOX0190 or GOX1171 or GOX1700 or GOX2256. KEGG R00689.
- H2O + dioxygen + phenylethylamine <=> NH4(+) + hydrogen peroxide + phenylacetaldehyde in the intracellular. Phenethylamine:oxygen oxidoreductase (deaminating) (EC 1.4.3.21, 1.4.3.22, 1.4.3.4, 1.4.3.6), no gene assigned. KEGG R02613.
- pyruvate + L-phenylalanine <=> keto-phenylpyruvate + L-alanine zwitterion in the intracellular. L-phenylalanine:pyruvate aminotransferase (EC 2.6.1.58), encoded by GOX0190 or GOX1171 or GOX1700 or GOX2256. KEGG R00692.
- CO(2) + (2-hydroxyphenyl)acetate <=> keto-phenylpyruvate + dioxygen in the intracellular. Phenylpyruvate:oxygen oxidoreductase (hydroxylating,decarboxylating) (EC 1.13.11.27), encoded by MetaCyc_GHB3_469_MONOMER. KEGG R01372.
- H(+) + L-phenylalanine <=> CO(2) + phenylethylamine in the intracellular. L-phenylalanine carboxy-lyase (phenylethylamine-forming) (EC 4.1.1.28, 4.1.1.53), encoded by MetaCyc_GHB3_52_MONOMER. KEGG R00699.

Genes: GOX1171, GOX1700, GOX2256, GOX0190, MetaCyc_GHB3_189_MONOMER, MetaCyc_GHB3_190_MONOMER, GOX0632, MetaCyc_GHB3_52_MONOMER, MetaCyc_GHB3_2672_MONOMER, MetaCyc_GHB3_313_MONOMER, MetaCyc_GHB3_314_MONOMER, MetaCyc_GHB3_754_MONOMER, MetaCyc_GHB3_1065_MONOMER, MetaCyc_GHB3_1066_MONOMER, MetaCyc_GHB3_567_MONOMER, MetaCyc_GHB3_583_MONOMER, MetaCyc_GHB3_1710_MONOMER, MetaCyc_GHB3_2016_MONOMER, MetaCyc_GHB3_2108_MONOMER, MetaCyc_GHB3_2374_MONOMER, MetaCyc_GHB3_469_MONOMER

Subsystem: Phenylalanine metabolism